Lactobacillus mixtipabuli strain IWT30 (Tjmoutinho/Lactobacillus): Carbon fixation in photosynthetic organisms
Organism: Secundilactobacillus mixtipabuli
3 reactions and 4 genes.
The model file names no subsystems; reactions are grouped by the subsystem or pathway that their identifiers have in BiGG, VMH, KEGG or MetaCyc, so a group may be only a fragment of its pathway.

1. Sedoheptulose 1,7-bisphosphate 1-phosphohydrolase, EC 3.1.3.11, 3.1.3.37
   H2O + Sedoheptulose 1,7-bisphosphate -> Phosphate + Sedoheptulose7-phosphate  (cytosol)
   Genes: 1435342_._4_._peg_._1000

2. D-fructose-6-phosphate D-erythrose-4-phosphate-lyase (adding phosphate; acetyl-phosphate-forming), EC 4.1.2.22
   Phosphate + D-fructose-6-phosphate -> H2O + Acetylphosphate + D-Erythrose4-phosphate  (cytosol)
   Genes: 1435342_._4_._peg_._102 or 1435342_._4_._peg_._1881

3. D-Fructose 6-phosphate:D-glyceraldehyde-3-phosphate glycolaldehyde transferase, EC 2.2.1.1
   D-fructose-6-phosphate + Glyceraldehyde3-phosphate <-> D-Xylulose5-phosphate + D-Erythrose4-phosphate  (cytosol)
   Genes: 1435342_._4_._peg_._745